# De Novo Triacylglycerol Biosynthesis TG(i-24:0/i-12:0/i-16:0) (SMP0042994, PW043898)

Organism: Homo sapiens
Category: Metabolic

## Summary
A triglyceride (TG, triacylglycerol, TAG, or triacylglyceride) is an ester derived from glycerol and three fatty acids. Triglycerides are the main constituents of body fat in humans and other animals, as well as vegetable fat. They are also present in the blood to enable the bidirectional transference of adipose fat and blood glucose from the liver, and are a major component of human skin oils. (Wikipedia) De novo biosynthesis of triglycerides is also known as the phosphatidic acid pathway, and it is mainly associated with the liver and adipose tissue. All membrane-localized enzymes are coloured dark green in the image. First, dihydroxyacetone phosphate (or glycerone phosphate) from glycolysis is used by the cytosolic enzyme glycerol-3-phosphate dehydrogenase [NAD(+)] to synthesize sn-glycerol 3-phosphate. Second, the mitochondrial outer membrane enzyme glycerol-3-phosphate acyltransferase esterifies an acyl-group to the sn-1 position of sn-glycerol 3-phosphate to form 1-acyl-sn-glycerol 3-phosphate (lysophosphatidic acid or LPA). The next three steps are localized to the endoplasmic reticulum membrane. The enzyme 1-acyl-sn-glycerol-3-phosphate acyltransferase converts LPA into phosphatidic acid (1,2-diacyl-sn-glycerol 3-phosphate) by esterifying an acyl-group to the sn-2 position of the glycerol backbone. Next, magnesium-dependent phosphatidate phosphatase catalyzes the conversion of phosphatidic acid into diacylglycerol. Last, the enzyme diacylglycerol O-acyltransferase synthesizes triacylglycerol from diacylglycerol and a fatty acyl-CoA.

## Steps
1. NADH + Dihydroxyacetone phosphate + Hydrogen Ion => NAD + Glycerol 3-phosphate; catalysed by Glycerol-3-phosphate dehydrogenase [NAD(+)], cytoplasmic (GPD1)
2. Isotetracosanoyl-CoA + Glycerol 3-phosphate => Coenzyme A + LPA(i-24:0/0:0); catalysed by Glycerol-3-phosphate acyltransferase 1, mitochondrial (GPAM)
3. Isododecanoyl-CoA + LPA(i-24:0/0:0) => Coenzyme A + PA(i-24:0/i-12:0); catalysed by 1-acyl-sn-glycerol-3-phosphate acyltransferase alpha (AGPAT1)
4. Water + PA(i-24:0/i-12:0) => Phosphate + DG(i-24:0/i-12:0/0:0); catalysed by Phosphatidate phosphatase LPIN1 (LPIN1)
5. Isohexadecanoyl-CoA + DG(i-24:0/i-12:0/0:0) => Coenzyme A + TG(i-24:0/i-12:0/i-16:0); catalysed by Diacylglycerol O-acyltransferase 1 (DGAT1)

## Linked pathways
Glycolysis via Dihydroxyacetone phosphate

## Proteins
Glycerol-3-phosphate acyltransferase 1, mitochondrial (GPAM, Q9HCL2); Glycerol-3-phosphate dehydrogenase [NAD(+)], cytoplasmic (GPD1, P21695); 1-acyl-sn-glycerol-3-phosphate acyltransferase alpha (AGPAT1, Q99943); Diacylglycerol O-acyltransferase 1 (DGAT1, O75907); Phosphatidate phosphatase LPIN1 (LPIN1, Q14693)

## Metabolites
Coenzyme A; DG(i-24:0/i-12:0/0:0); Dihydroxyacetone phosphate; Glycerol 3-phosphate; Hydrogen Ion; Isododecanoyl-CoA; Isohexadecanoyl-CoA; Isotetracosanoyl-CoA; LPA(i-24:0/0:0); NAD; NADH; PA(i-24:0/i-12:0); Phosphate; TG(i-24:0/i-12:0/i-16:0); Water

## References
PMID 18238778, PMID 21873652, PMID 16214399, PMID 8944226, PMID 24549054, PMID 7772607, PMID 14702039, PMID 17974005